Terpenoid backbone biosynthesis in Finegoldia magna ATCC 53516
Subsystem of AGORA2 Finegoldia magna ATCC 53516, a genome-scale metabolic model of Finegoldia magna ATCC 53516, version 2.01. It holds 11 reactions and 5 genes.

reaction | equation | compartment | EC | gene rule | PMID
1-deoxy-D-xylulose 5-phosphate synthase | Glyceraldehyde 3-phosphate + proton + Pyruvate → Carbon dioxide + 1-deoxy-D-xylulose 5-phosphate | cytosol | 4.1.3.37 | - | -
1-deoxy-D-xylulose reductoisomerase | 1-deoxy-D-xylulose 5-phosphate + proton + Nicotinamide adenine dinucleotide phosphate - reduced → 2-C-methyl-D-erythritol 4-phosphate + Nicotinamide adenine dinucleotide phosphate | cytosol | 1.1.1.267 | - | -
2-C-methyl-D-erythritol 4-phosphate cytidylyltransferase | 2-C-methyl-D-erythritol 4-phosphate + CTP + proton → 4-(cytidine 5-diphospho)-2-C-methyl-D-erythritol + Diphosphate | cytosol | 2.7.7.60 | HMPREF0391_RS01895 | -
4-(cytidine 5-diphospho)-2-C-methyl-D-erythritol kinase | 4-(cytidine 5-diphospho)-2-C-methyl-D-erythritol + ATP → 2-phospho-4-(cytidine 5-diphospho)-2-C-methyl-D-erythritol + ADP + proton | cytosol | 2.7.1.148 | HMPREF0391_RS02595 | -
2-C-methyl-D-erythritol 2,4-cyclodiphosphate synthase | 2-phospho-4-(cytidine 5-diphospho)-2-C-methyl-D-erythritol → 2-C-methyl-D-erythritol 2,4-cyclodiphosphate + CMP | cytosol | 4.6.1.12 | HMPREF0391_RS01890 | -
2C-methyl-D-erythritol 2,4 cyclodiphosphate dehydratase | 2-C-methyl-D-erythritol 2,4-cyclodiphosphate + Nicotinamide adenine dinucleotide - reduced → 1-hydroxy-2-methyl-2-(E)-butenyl 4-diphosphate + Water + Nicotinamide adenine dinucleotide | cytosol | 1.17.7.1 | HMPREF0391_RS07380 | -
1-hydroxy-2-methyl-2-(E)-butenyl 4-diphosphate reductase (dmpp) | 1-hydroxy-2-methyl-2-(E)-butenyl 4-diphosphate + proton + Nicotinamide adenine dinucleotide - reduced → Dimethylallyl diphosphate + Water + Nicotinamide adenine dinucleotide | cytosol | 1.17.1.2 | - | -
geranylgeranyltranstransferase | 2-trans,6-trans,10-trans-geranylgeranyl diphosphate(3-) + Isopentenyl diphosphate → all-trans-Pentaprenyl diphosphate + Diphosphate | cytosol | 2.5.1.81 | HMPREF0391_RS03685 | -
trans-pentaprenyltranstransferase | Isopentenyl diphosphate + all-trans-Pentaprenyl diphosphate → all-trans-Hexaprenyl diphosphate + Diphosphate | cytosol | 2.5.1.90 | HMPREF0391_RS03685 | -
trans-hexaprenyltranstransferase | all-trans-Hexaprenyl diphosphate + Isopentenyl diphosphate → all-trans-Heptaprenyl diphosphate + Diphosphate | cytosol | 2.5.1.30 | unknown gene and HMPREF0391_RS03685 | -
all-trans-Heptaprenyltransferase | all-trans-Heptaprenyl diphosphate + Isopentenyl diphosphate → all-trans-Octaprenyl diphosphate + Diphosphate | cytosol | 2.5.1.90 | - | -